vancomycin resistance II in an organism or community that the file does not name
Subsystem of PC (cumbof/muODE), a genome-scale metabolic model of an organism or community that the file does not name. It holds 5 reactions and 2 genes.

reaction | equation | compartment | EC | gene rule | PMID
glutamine racemase | L-Glutamine ⇌ D-Glutamine | cytosol | 5.1.1.10, 5.1.1.1 | CP102288_1_173 or CP102288_1_2708 | -
serine racemase | L-Serine ⇌ D-Serine | cytosol | 5.1.1.10, 5.1.1.1 | CP102288_1_173 or CP102288_1_2708 | -
ornithine racemase | Ornithine ⇌ D-Ornithine | cytosol | 5.1.1.10, 5.1.1.1 | CP102288_1_173 or CP102288_1_2708 | -
2-Amino-3-mercaptopropionic acid racemase | L-Cysteine ⇌ D-Cysteine | cytosol | 5.1.1.10, 5.1.1.1 | CP102288_1_173 or CP102288_1_2708 | -
amino-acid racemase | L-Amino acid ⇌ D-Amino acid | cytosol | 5.1.1.10, 5.1.1.1 | CP102288_1_173 or CP102288_1_2708 | -

Genes: CP102288_1_173, CP102288_1_2708